Generic genome-scale metabolic model of Homo sapiens (WalhoutLab/eFPA): Amino sugar and nucleotide sugar metabolism
Organism: Homo sapiens
38 reactions and 32 genes.

1. HMR_3986
   2 chitin-component + H2O → chitobiose  (extracellular)
   Genes: CHIT1 or CHIA
   Evidence: PMID 17267599

2. HMR_3988, EC 3.2.1.52
   chitobiose + H2O → 2 N-acetylglucosamine  (lysosome)
   Genes: HEXB or HEXD or HEXA
   Evidence: PMID 10481922, 2423070, 6219664, 758959

3. UDP-D-Glucuronate Carboxy-Lyase (UDP-D-Xylose-Forming), EC 4.1.1.35
   H+ + UDP-glucuronate → CO2 + UDP-xylose  (endoplasmic reticulum)
   Genes: UXS1
   Evidence: PMID 11877387

4. HMR_4494, EC 2.7.1.1
   ATP + glucosamine → ADP + glucosamine-6-phosphate + H+  (cytosol)
   Genes: GCK or HKDC1 or HK1 or HK2 or HK3
   Evidence: PMID 16906315, 7061426, 7150652, 8717435

5. HMR_4299, EC 3.5.99.6
   glucosamine-6-phosphate + H2O → fructose-6-phosphate + H+ + NH3  (cytosol)
   Genes: GNPDA1 or GNPDA2
   Evidence: PMID 10481053, 12965206, 14484386, 7577655

6. HMR_4300, EC 2.6.1.16
   fructose-6-phosphate + glutamine → glucosamine-6-phosphate + glutamate  (cytosol)
   Genes: GFPT2 or GFPT1
   Evidence: PMID 10806197, 1247594

7. HMR_4628, EC 2.3.1.4
   acetyl-CoA + glucosamine-6-phosphate → CoA + H+ + N-acetylglucosamine-6-phosphate  (cytosol)
   Genes: GNPNAT1
   Evidence: PMID 10777580, 13428743, 2390284

8. HMR_4629, EC 3.5.1.25
   H2O + N-acetylglucosamine-6-phosphate → acetate + glucosamine-6-phosphate  (cytosol)
   Genes: AMDHD2 or CEMP1

9. HMR_4631, EC 5.4.2.3
   N-acetylglucosamine-6-phosphate → N-acetylglucosamine-1-phosphate  (cytosol)
   Genes: PGM3
   Evidence: PMID 11004509, 1149741

10. HMR_4158, EC 2.7.7.23
   H+ + N-acetylglucosamine-1-phosphate + UTP → PPi + UDP-N-acetylglucosamine  (cytosol)
   Genes: UAP1 or UAP1L1
   Evidence: PMID 6303311

11. HMR_4159, EC 5.1.3.7
   UDP-N-acetyl-D-galactosamine ⇌ UDP-N-acetylglucosamine  (cytosol)
   Genes: GALE
   Evidence: PMID 11841944, 2820646, 656081

12. HMR_4526, EC 5.1.3.14
   H2O + UDP-N-acetylglucosamine → H+ + N-acetyl-D-mannosamine + UDP  (cytosol)
   Genes: GNE
   Evidence: PMID 10431835, 15748884, 3740419, 4337336, 5063602, 5417402, 9305887, 9305888

13. HMR_4527, EC 5.1.3.8
   N-acetyl-D-mannosamine ⇌ N-acetylglucosamine  (cytosol)
   Genes: RENBP
   Evidence: PMID 10502668, 11098137, 3977862, 3995085, 6303311, 9990133

14. HMR_4524, EC 2.7.1.59
   ATP + N-acetylglucosamine → ADP + H+ + N-acetylglucosamine-6-phosphate  (cytosol)
   Genes: NAGK
   Evidence: PMID 10824116, 9523722

15. HMR_4528, EC 2.7.1.60
   ATP + N-acetyl-D-mannosamine → ADP + H+ + N-acetylmannosamine-6-phosphate  (cytosol)
   Genes: GNE
   Evidence: PMID 10431835, 6303311

16. HMR_4529, EC 2.5.1.56, 2.5.1.57
   H2O + N-acetylmannosamine-6-phosphate + PEP → N-acetylneuraminate-9-phosphate + Pi  (cytosol)
   Genes: NANS
   Evidence: PMID 10749855, 11886839, 3977862, 6093772

17. HMR_4530, EC 3.1.3.29
   H2O + N-acetylneuraminate-9-phosphate → N-acetylneuraminate + Pi  (cytosol)
   Genes: NANP
   Evidence: PMID 16237198, 6093772, 6651781

18. HMR_4531, EC 1.14.18.2
   H+ + N-acetylneuraminate + NADH + O2 → H2O + NAD+ + neungc  (cytosol)
   Evidence: PMID 11522391, 12192086

19. HMR_4532, EC 2.7.7.43
   CMP-neuNGc + PPi ⇌ CTP + neungc  (cytosol)
   Genes: CMAS
   Evidence: PMID 1577759, 422125, 4288894, 4803836, 9689047

20. HMR_8377, EC 2.7.7.43
   CTP + N-acetylneuraminate → CMP-N-acetylneuraminate + PPi  (cytosol)
   Genes: CMAS

21. HMR_8373
   N-acetyl-D-mannosamine + pyruvate ⇌ N-acetylneuraminate  (cytosol)
   Genes: NPL

22. HMR_4525, EC 5.1.3.14
   H2O + UDP-N-acetylglucosamine → H+ + N-acetyl-D-mannosamine + UDP  (endoplasmic reticulum)
   Genes: GNE
   Evidence: PMID 10431835, 15748884, 3740419, 4337336, 5063602, 5417402, 9305887, 9305888

23. HMR_4533, EC 1.14.18.2
   CMP-neuNGc + H2O + NAD+ → CMP-N-acetylneuraminate + H+ + NADH + O2  (cytosol)
   Evidence: PMID 11211935, 2249689, 8112313

24. HMR_4534, EC 1.14.18.2
   CMP-neuNGc + H2O + NADP+ → CMP-N-acetylneuraminate + H+ + NADPH + O2  (cytosol)
   Evidence: PMID 10052592, 1964451, 2249689

25. HMR_4536, EC 2.7.7.43
   CMP-N-acetylneuraminate + PPi ⇌ CTP + N-acetylneuraminate  (nucleus)
   Genes: CMAS
   Evidence: PMID 6084482, 9689047

26. HMR_7696
   dTTP + glucose-1-phosphate + H+ → dTDP-glucose + PPi  (cytosol)

27. HMR_7697, EC 4.2.1.46
   dTDP-glucose → 4,6-dideoxy-4-oxo-dTDP-D-glucose + H2O  (cytosol)
   Genes: TGDS

28. HMR_8674
   4,6-dideoxy-4-oxo-dTDP-D-glucose → dTDP-4-dehydro-6-deoxy-L-mannose  (cytosol)

29. HMR_8675
   dTDP-4-dehydro-6-deoxy-L-mannose + H+ + NADPH → dTDP-6-deoxy-L-mannose + NADP+  (cytosol)

30. HMR_7698, EC 5.1.3.2
   dTDP-galactose ⇌ dTDP-glucose  (cytosol)
   Genes: GALE

31. HMR_8366
   ATP + N-acetylgalactosamine → ADP + H+ + N-acetylgalactosamine-1-phosphate  (cytosol)

32. HMR_8368
   H+ + N-acetylgalactosamine-1-phosphate + UTP → PPi + UDP-N-acetyl-D-galactosamine  (cytosol)

33. HMR_8367
   ITP + N-acetylgalactosamine → H+ + IDP + N-acetylgalactosamine-1-phosphate  (cytosol)

34. HMR_8371
   H2O + mannose-6-phosphate + PEP → 3-deoxy-D-glycero-D-galacto-2-nonulosonic acid-9-phosphate + Pi  (cytosol)
   Genes: NANS

35. HMR_8372
   3-deoxy-D-glycero-D-galacto-2-nonulosonic acid-9-phosphate + H2O → 3-deoxy-D-glycero-D-galacto-2-nonulosonic acid + Pi  (cytosol)

36. HMR_8375, EC 3.2.1.14
   chitin-component + H2O → N-acetylglucosamine  (cytosol)
   Genes: MANSC1 or CHI3L1 or CHIT1 or CHIA

37. HMR_8376, EC 3.2.1.14
   chitin-component + H2O → N-acetylglucosamine  (extracellular)
   Genes: CHIA

38. HMR_8672, EC 4.1.1.35
   H+ + UDP-glucuronate → CO2 + UDP-xylose  (Golgi apparatus)
   Genes: UXS1

Genes: CHIT1, CHIA, HEXB, HEXD, HEXA, UXS1, UAP1, UAP1L1, GALE, GNPDA1, GNPDA2, GFPT2, GFPT1, GCK, HKDC1, HK1, HK2, HK3, NAGK, GNE, RENBP, NANS, NANP, CMAS, GNPNAT1, AMDHD2, CEMP1, PGM3, TGDS, NPL, MANSC1, CHI3L1